Cardiolipin Biosynthesis CL(18:1(9Z)/18:2(9Z,12Z)/18:2(9Z,12Z)/18:3(9Z,12Z,15Z)) (SMP0081619, PW082635)

Organism: Arabidopsis thaliana
Category: Metabolite Pathway / Metabolic

Description:
Cardiolipin (CL) is an important component of the inner mitochondrial membrane, and it is essential for the optimal function of numerous enzymes that are involved in mitochondrial energy metabolism (Wikipedia). Cardiolipin biosynthesis occurs mainly in the mitochondria. All membrane-localized enzymes are coloured dark green in the image. First, dihydroxyacetone phosphate (or glycerone phosphate) from glycolysis is used by the chloroplastic enzyme glycerol-3-phosphate dehydrogenase [NAD(+)] to synthesize sn-glycerol 3-phosphate. Second, the mitochondrial enzyme glycerol-3-phosphate acyltransferase esterifies an acyl-group to the sn-1 position of sn-glycerol 3-phosphate to form 1-acyl-sn-glycerol 3-phosphate (lysophosphatidic acid or LPA). Third, the enzyme 1-acyl-sn-glycerol-3-phosphate acyltransferase converts LPA into phosphatidic acid (PA or 1,2-diacyl-sn-glycerol 3-phosphate) by esterifying an acyl-group to the sn-2 position of the glycerol backbone. PA is then transferred to the inner mitochondrial membrane to continue cardiolipin synthesis. Fourth, magnesium-dependent phosphatidate cytidylyltransferase catalyzes the conversion of PA into CDP-diacylglycerol. Fifth, CDP-diacylglycerol--glycerol-3-phosphate 3-phosphatidyltransferase synthesizes phosphatidylglycerophosphate (PGP). Sixth, phosphatidylglycerophosphatase and protein-tyrosine phosphatase dephosphorylates PGP to form phosphatidylglycerol (PG). Last, cardiolipin synthase catalyzes the synthesis of cardiolipin by transferring a phosphatidyl group from a second CDP-diacylglycerol to PG. It requires a divalent metal cation cofactor.

Reactions:
1. NADH + Dihydroxyacetone phosphate + Hydrogen Ion => NAD + Glycerol 3-phosphate; enzyme: Glycerol-3-phosphate dehydrogenase [NAD(+)], chloroplastic (DHAPRD)
2. Oleoyl-CoA + Glycerol 3-phosphate => Coenzyme A + LPA(18:1(9Z)/0:0); enzyme: glycerol-3-phosphate acyltransferase 1 (GPAT1)
3. Linoleoyl-CoA + LPA(18:1(9Z)/0:0) => Coenzyme A + PA(18:1(9Z)/18:2(9Z,12Z)); enzyme: 1-acyl-sn-glycerol-3-phosphate acyltransferase 3 (LPAT3)
4. Transport: PA(18:1(9Z)/18:2(9Z,12Z)) [Mitochondrial Outer Membrane] => PA(18:1(9Z)/18:2(9Z,12Z)) [Mitochondrial Inner Membrane]
5. Cytidine triphosphate + PA(18:1(9Z)/18:2(9Z,12Z)) => CDP-DG(18:1(9Z)/18:2(9Z,12Z)) + Pyrophosphate; enzyme: Phosphatidate cytidylyltransferase 1 (CDS1); EC 2.7.7.41
6. CDP-DG(18:1(9Z)/18:2(9Z,12Z)) + Glycerol 3-phosphate => Cytidine monophosphate + PGP(18:1(9Z)/18:2(9Z,12Z)); enzyme: CDP-diacylglycerol--glycerol-3-phosphate 3-phosphatidyltransferase 1, chloroplastic (PGP1); EC 2.7.8.5
7. Water + PGP(18:1(9Z)/18:2(9Z,12Z)) => PG(18:1(9Z)/18:2(9Z,12Z)) + Phosphate; enzyme: Putative dual specificity protein phosphatase DSP8 (AT2G35680)
8. PG(18:1(9Z)/18:2(9Z,12Z)) + CDP-DG(18:2(9Z,12Z)/18:3(9Z,12Z,15Z)) => Cytidine monophosphate + CL(18:1(9Z)/18:2(9Z,12Z)/18:2(9Z,12Z)/18:3(9Z,12Z,15Z)); enzyme: Cardiolipin synthase (CMP-forming), mitochondrial (CLS)

Linked pathways:
Glycolysis via Dihydroxyacetone phosphate

Proteins:
Cardiolipin synthase (CMP-forming), mitochondrial (CLS, Q93YW7); Phosphatidate cytidylyltransferase 1 (CDS1, O04928); 1-acyl-sn-glycerol-3-phosphate acyltransferase 3 (LPAT3, Q9SYC8); Putative dual specificity protein phosphatase DSP8 (AT2G35680, Q9ZQP1); glycerol-3-phosphate acyltransferase 1 (GPAT1, Q9SHJ5); CDP-diacylglycerol--glycerol-3-phosphate 3-phosphatidyltransferase 1, chloroplastic (PGP1, O80952); Glycerol-3-phosphate dehydrogenase [NAD(+)] 1, chloroplastic (DHAPRD, Q9SCX9)

Metabolites:
CDP-DG(18:1(9Z)/18:2(9Z,12Z)); CDP-DG(18:2(9Z,12Z)/18:3(9Z,12Z,15Z)); CL(18:1(9Z)/18:2(9Z,12Z)/18:2(9Z,12Z)/18:3(9Z,12Z,15Z)); Coenzyme A; Cytidine monophosphate; Cytidine triphosphate; Dihydroxyacetone phosphate; Glycerol 3-phosphate; Hydrogen Ion; LPA(18:1(9Z)/0:0); Linoleoyl-CoA; NAD; NADH; Oleoyl-CoA; PA(18:1(9Z)/18:2(9Z,12Z)); PG(18:1(9Z)/18:2(9Z,12Z)); PGP(18:1(9Z)/18:2(9Z,12Z)); Phosphate; Pyrophosphate; Water

References:
PMID 22409430, PMID 22303259, PMID 9628582, PMID 27862469, PMID 14593172, PMID 12897259, PMID 11130712, PMID 14993207, PMID 9085581, PMID 12068104, PMID 10617197